8-amino-7-oxononanoate biosynthesis IV in an organism or community that the file does not name
Subsystem of SRR22360815_bin.4 (ParkinsonLab/Chicken_microbiome), a genome-scale metabolic model of an organism or community that the file does not name. It holds 14 reactions and 1 gene.

- H+ + NADH + But-2-enoyl-[acyl-carrier protein] -> NAD + Butyryl-ACP in the cytosol. Butyryl-[acyl-carrier protein]:malonyl-CoA C-acyltransferase(decarboxylating, oxoacyl- and enoyl-reducing) (EC 1.3.1.9), encoded by k141_41766_2245_2994.
- H+ + NADH + (2E)-Tetradecenoyl-[acp] -> NAD + Myristoyl-ACP in the cytosol. Tetradecanoyl-[acyl-carrier protein]:malonyl-CoA C-acyltransferase(decarboxylating, oxoacyl- and enoyl-reducing) (EC 1.3.1.9), encoded by k141_41766_2245_2994.
- H+ + NADH + (2E)-Dodecenoyl-[acp] -> NAD + Dodecanoyl-ACP in the cytosol. Dodecanoyl-[acyl-carrier protein]:malonyl-CoA C-acyltransferase(decarboxylating, oxoacyl- and enoyl-reducing) (EC 1.3.1.9), encoded by k141_41766_2245_2994.
- H+ + NADH + (2E)-Octenoyl-[acp] -> NAD + Octanoyl-ACP in the cytosol. Octanoyl-[acyl-carrier protein]:malonyl-CoA C-acyltransferase(decarboxylating, oxoacyl- and enoyl-reducing) (EC 1.3.1.9), encoded by k141_41766_2245_2994.
- H+ + NADH + (2E)-Hexenoyl-[acp] -> NAD + Hexanoyl-ACP in the cytosol. Hexanoyl-[acyl-carrier protein]:malonyl-CoA C-acyltransferase(decarboxylating, oxoacyl- and enoyl-reducing) (EC 1.3.1.9), encoded by k141_41766_2245_2994.
- H+ + NADH + (2E)-Decenoyl-[acp] -> NAD + Decanoyl-ACP in the cytosol. Decanoyl-[acyl-carrier protein]:malonyl-CoA C-acyltransferase(decarboxylating, oxoacyl- and enoyl-reducing) (EC 1.3.1.9), encoded by k141_41766_2245_2994.
- H+ + NADH + (2E)-Hexadecenoyl-[acp] -> NAD + hexadecanoyl-acp in the cytosol. Hexadecanoyl-[acyl-carrier protein]:malonyl-CoA C-acyltransferase(decarboxylating, oxoacyl- and enoyl-reducing) (EC 1.3.1.9), encoded by k141_41766_2245_2994.
- H+ + NADH + trans-2,3-Dehydroacyl-[acyl-carrier protein] -> NAD + Acyl-[acyl-carrier protein] in the cytosol. acyl-[acyl-carrier-protein]:NAD+ oxidoreductase (EC 1.3.1.9), encoded by k141_41766_2245_2994.
- H+ + NADH + (2E)-Octadecenoyl-[acp] -> NAD + Stearoyl-[acyl-carrier protein] in the cytosol. rxn07579 (EC 1.3.1.9), encoded by k141_41766_2245_2994.
- H+ + NADH + trans-3-cis-5-dodecenoyl-[acyl-carrier protein] <-> NAD + cis-dodec-5-enoyl-[acyl-carrier protein] in the cytosol. enoyl-[acyl-carrier-protein] reductase (NADH) (n-C12:1) (EC 1.3.1.9), encoded by k141_41766_2245_2994.
- H+ + NADH + trans-3-cis-7-myristoleoyl-[acyl-carrier protein] <-> NAD + Tetradecenoyl-ACP in the cytosol. enoyl-[acyl-carrier-protein] reductase (NADH) (n-C14:1) (EC 1.3.1.9), encoded by k141_41766_2245_2994.
- H+ + NADH + (2E)-Hexadecenoyl-[acp] -> NAD + Palmitoyl-ACP in the cytosol. trans hexadecenoyl-[acp] reductase (EC 1.3.1.9), encoded by k141_41766_2245_2994.
- H+ + NADH + trans-3-cis-9-palmitoleoyl-[acyl-carrier protein] <-> NAD + Hexadecenoyl-ACP in the cytosol. enoyl-[acyl-carrier-protein] reductase (NADH) (n-C16:1) (EC 1.3.1.9), encoded by k141_41766_2245_2994.
- H+ + NADH + trans-3-cis-11-vacceoyl-[acyl-carrier protein] <-> NAD + Octadecenoyl-ACP in the cytosol. enoyl-[acyl-carrier-protein] reductase (NADH) (n-C18:1) (EC 1.3.1.9), encoded by k141_41766_2245_2994.